Phenylalanine metabolism in Streptococcus sp. 2_1_36FAA
Subsystem of AGORA 1.03 Streptococcus sp. 2_1_36FAA, a genome-scale metabolic model of Streptococcus sp. 2_1_36FAA. It holds 11 reactions and 12 genes.

1. 3-deoxy-D-arabino-heptulosonate 7-phosphate synthetase (DDPA), EC 2.5.1.54
   D-Erythrose 4-phosphate + H2O + Phosphoenolpyruvate -> 2-Dehydro-3-deoxy-D-arabino-heptonate 7-phosphate + phosphate  (cytosol)
   Genes: 469609.3.peg.430

2. 3-dehydroquinate synthase (DHQS), EC 4.2.3.4
   2-Dehydro-3-deoxy-D-arabino-heptonate 7-phosphate -> 3-Dehydroquinate + phosphate  (cytosol)
   Genes: 469609.3.peg.1333

3. 3-dehydroquinate dehydratase, irreversible (DHQTi), EC 4.2.1.10
   3-Dehydroquinate -> 3-Dehydroshikimate + H2O  (cytosol)
   Genes: 469609.3.peg.1335

4. shikimate dehydrogenase (SHK3Dr), EC 1.1.1.25, 1.1.1.282
   3-Dehydroshikimate + H+ + NADPH <-> NADP+ + Shikimate  (cytosol)
   Genes: 469609.3.peg.1334

5. shikimate kinase (SHKK), EC 2.7.1.71
   ATP + Shikimate -> ADP + H+ + Shikimate 5-phosphate  (cytosol)
   Genes: 469609.3.peg.1327

6. 3-phosphoshikimate 1-carboxyvinyltransferase (PSCVT), EC 2.5.1.19
   Phosphoenolpyruvate + Shikimate 5-phosphate <-> 5-O-(1-Carboxyvinyl)-3-phosphoshikimate + phosphate  (cytosol)
   Genes: 469609.3.peg.1328

7. chorismate synthase (CHORS), EC 4.2.3.5
   5-O-(1-Carboxyvinyl)-3-phosphoshikimate -> chorismate + phosphate  (cytosol)
   Genes: 469609.3.peg.1332

8. chorismate mutase (CHORM), EC 5.4.99.5
   chorismate -> Prephenate  (cytosol)
   Genes: 469609.3.peg.1146 or 469609.3.peg.1349

9. L-arogenate:2-oxoglutarate aminotransferase (LARGNAT)
   L-Arogenate + Oxaloacetate <-> L-aspartate(1-) + Prephenate  (cytosol)
   Genes: 469609.3.peg.44

10. prephenate dehydratase (PPNDH), EC 4.2.1.51, 4.2.1.91
   H+ + Prephenate -> CO2 + H2O + keto-phenylpyruvate  (cytosol)
   Genes: 469609.3.peg.1326

11. Phenylalanine Transaminase (PHETA1), EC 2.6.1.1, 2.6.1.5, 2.6.1.57
   2-Oxoglutarate + L-phenylalanine <-> L-glutamate(1-) + keto-phenylpyruvate  (cytosol)
   Genes: 469609.3.peg.1374